Thiamine metabolism - Hymenobacter sp. NBH84
KEGG pathway hyme00730
Organism: Hymenobacter sp. NBH84
The steps and any description are KEGG's general ones. This genome's genes are matched to them by orthology.
Only part of this genome's gene assignments is listed here.
Class: Metabolism > Metabolism of cofactors and vitamins

[Reactions]
* Thiamin monophosphate => Thiamin diphosphate. ATP + Thiamin monophosphate <=> ADP + Thiamin diphosphate (R00617, EC 2.7.4.16). Catalysed by thiamine-monophosphate kinase: thiL (F1C16_10175).
